1965625.0 (lanl/friendlyNets), a genome-scale metabolic model of Olsenella sp. An290: subsystems with one or two reactions
The model file names no subsystems; reactions are grouped by the subsystem or pathway that their identifiers have in BiGG, VMH, KEGG or MetaCyc, so a group may be only a fragment of its pathway.

S-adenosyl-L-methionine cycle I
1. S-ribosylhomocysteine lyase, EC 4.4.1.21
   S-Ribosylhomocysteine => Homocysteine + 4-5-dihydroxy-2-3-pentanedione  (cytosol)
   Genes: WP_087320919.1

Pentose and glucuronate interconversions
1. UTP:alpha-D-glucose-1-phosphate uridylyltransferase, EC 2.7.7.9
   UTP + Glucose-1-phosphate => PPi + UDP-glucose  (cytosol)
   Genes: WP_087321495.1
2. UDP-glucose:NAD+ 6-oxidoreductase, EC 1.1.1.22
   2 NAD + UDP-glucose + H2O <=> 2 NADH + UDPglucuronate + 3 H+  (cytosol)
   Genes: WP_087321620.1 or WP_087320429.1

(aminomethyl)phosphonate degradation
1. diphosphate phosphohydrolase, EC 3.6.1.1
   H2O + PPi => 2 Phosphate + H+  (cytosol)
   Genes: WP_087322480.1

Glycerolipid metabolism
1. glycerol:NAD+ 2-oxidoreductase, EC 1.1.1.6
   Glycerol + NAD <=> Glycerone + NADH + H+  (cytosol)
   Genes: WP_239378334.1
2. Glycerol:NAD+ oxidoreductase, EC 1.1.1.-, 1.1.1.1, 1.1.1.21
   NAD + Glycerol <=> NADH + H+ + D-Glyceraldehyde  (cytosol)
   Genes: WP_087321297.1

Taurine and hypotaurine metabolism
1. ATP:acetate phosphotransferase, EC 2.7.2.1, 2.7.2.15
   ATP + Acetate <=> Acetylphosphate + ADP  (cytosol)
   Genes: WP_087321326.1
2. acetyl-CoA:phosphate acetyltransferase, EC 2.3.1.8
   Phosphate + Acetyl-CoA <=> CoA + Acetylphosphate  (cytosol)
   Genes: WP_087321341.1

Streptomycin biosynthesis
1. dTTP:alpha-D-glucose-1-phosphate thymidylyltransferase, EC 2.7.7.24
   Glucose-1-phosphate + TTP => PPi + dTDPglucose  (cytosol)
   Genes: WP_087321921.1
2. dTDPglucose 4,6-hydro-lyase, EC 4.2.1.46
   dTDPglucose => dTDP-4-oxo-6-deoxy-D-glucose + H2O  (cytosol)
   Genes: WP_087321923.1

Phenylalanine metabolism
1. acetaldehyde:NAD+ oxidoreductase (CoA-acetylating), EC 1.2.1.10
   Acetaldehyde + NAD + CoA <=> NADH + Acetyl-CoA + H+  (cytosol)
   Genes: WP_087321297.1 or WP_087321297.1
2. L-Phenylalanine:2-oxoglutarate aminotransferase, EC 2.6.1.1, 2.6.1.5, 2.6.1.57
   2-Oxoglutarate + L-Phenylalanine <=> L-Glutamate + Phenylpyruvate  (cytosol)
   Genes: WP_087321540.1 or WP_087321540.1 or WP_087322460.1 or WP_087320335.1

L-lysine biosynthesis I
1. L-Aspartate-4-semialdehyde hydro-lyase (adding pyruvate and cyclizing), EC 4.2.1.52
   L-Aspartate4-semialdehyde + Pyruvate => Dihydrodipicolinate + 2 H2O + H+  (cytosol)
   Genes: WP_204205514.1

Carbon fixation in photosynthetic organisms
1. Sedoheptulose 1,7-bisphosphate D-glyceraldehyde-3-phosphate-lyase, EC 4.1.2.-, 4.1.2.13
   Sedoheptulose 1,7-bisphosphate <=> D-Erythrose4-phosphate + Glycerone-phosphate  (cytosol)
   Genes: WP_087320983.1
2. D-Fructose 6-phosphate:D-glyceraldehyde-3-phosphate glycolaldehyde transferase, EC 2.2.1.1
   D-fructose-6-phosphate + Glyceraldehyde3-phosphate <=> D-Xylulose5-phosphate + D-Erythrose4-phosphate  (cytosol)
   Genes: WP_087322635.1 or WP_087322641.1

Aminoacyl-tRNA biosynthesis
1. L-Proline:tRNA(Pro) ligase (AMP-forming), EC 6.1.1.15
   tRNA(Pro) + ATP + L-Proline => L-Prolyl-tRNA(Pro) + PPi + AMP + 2 H+  (cytosol)
   Genes: WP_087321486.1

rubber biosynthesis
1. Farnesyl diphosphate:Isopentenyl diphosphate farnesyl cistransferase, EC 2.5.1.-
   Isopentenyldiphosphate + Farnesyldiphosphate => trans,trans,cis-Geranylgeranyl diphosphate + PPi + H+  (cytosol)
   Genes: WP_087321465.1

glycerol degradation V
1. Phosphoenolpyruvate:glycerone phosphotransferase, EC 2.7.1.121
   Phosphoenolpyruvate + Glycerone <=> Pyruvate + Glycerone-phosphate  (cytosol)
   Genes: WP_087320634.1

Glutathione metabolism
1. L-cysteinylglycine dipeptidase, EC 3.4.11.1, 3.4.11.2, 3.4.11.23
   H2O + Cys-Gly <=> Glycine + L-Cysteine  (cytosol)
   Genes: WP_087321691.1 or WP_087319515.1 or WP_087319629.1
2. glutathione gamma-glutamylaminopeptidase, EC 2.3.2.2, 3.4.19.13
   L-Glutamate + Cys-Gly => H2O + GSH  (cytosol)

molybdenum cofactor biosynthesis
1. ATP phosphohydrolase (molybdate-importing), EC 3.6.3.29, 3.A.1.8.-
   Molybdate [extracellular space] + H2O [cytosol] + ATP [cytosol] => Molybdate [cytosol] + ADP [cytosol] + Phosphate [cytosol] + H+ [cytosol]
   Genes: WP_158094486.1

ATP biosynthesis
1. F(1)-ATPase, EC 3.6.3.14, 7.1.2.2
   ADP [cytosol] + Phosphate [cytosol] + 4 H+ [extracellular space] <=> H2O [cytosol] + ATP [cytosol] + 3 H+ [cytosol]
   Genes: WP_087321512.1 or WP_075278954.1 or (WP_087321508.1 and WP_087321503.1 and WP_087321505.1 and WP_087321501.1 and WP_087321506.1)
2. coupling factors (F0, F1 and CF1), EC 3.6.3.14, 7.1.2.2
   ADP [cytosol] + Phosphate [cytosol] + 4 H+ [extracellular space] => H2O [cytosol] + ATP [cytosol] + 3 H+ [cytosol]

D-Alanine metabolism
1. alanine racemase, EC 5.1.1.1
   L-Alanine <=> D-Alanine  (cytosol)
   Genes: WP_087322171.1 or WP_087320322.1
2. D-AlanineD-Alanine ligase (ADP-forming), EC 6.3.2.4
   ATP + 2 D-Alanine => ADP + Phosphate + H+ + Ala-Ala  (cytosol)
   Genes: WP_087321961.1 or WP_087320510.1

Butanoate metabolism
1. Acetoacetate:CoA ligase (AMP-forming), EC 6.2.1.16
   Acetoacetate + ATP + CoA => Acetoacetyl-CoA + PPi + AMP + H+  (cytosol)
   Genes: WP_087322337.1

superpathway of methylglyoxal degradation
1. D-lactate dehydrogenase, EC 1.1.-.-, 1.1.2.4, 1.1.5.-
   D-Lactate + Ubiquinone-8 => Pyruvate + Ubiquinol-8  (cytosol)
   Genes: WP_087322788.1

enterobacterial common antigen biosynthesis
1. UDP-N-acetyl-D-glucosamine:undecaprenyl-phosphate N-acetyl-D-glucosamine phosphotransferase, EC 2.7.8.33
   UDP-N-acetylglucosamine + Undecaprenylphosphate <=> Undecaprenyl diphospho N-acetyl-glucosamine + UMP  (cytosol)
   Genes: WP_239378229.1
2. dTDP-4-amino-4,6-dideoxy-D-galactose:2-oxoglutarate aminotransferase, EC 2.6.1.-, 2.6.1.33, 2.6.1.59
   dTDP-4-amino-4,6-dideoxy-D-galactose + 2-Oxoglutarate <=> L-Glutamate + dTDP-4-oxo-6-deoxy-D-glucose  (cytosol)
   Genes: WP_087321925.1

aerobic respiration I (cytochrome c)
1. fumarate reductase complex (i.e. FRD, involved in anaerobic respiration, repressed in aerobic respiration), EC 1.3.5.1, 1.3.99.1
   Succinate + Ubiquinone-8 <=> Fumarate + Ubiquinol-8  (cytosol)
   Genes: WP_087321783.1

Selenocompound metabolism
1. ATP:selenide, water phosphotransferase, EC 2.7.9.3
   Selenide + H2O + ATP => Selenophosphate + Phosphate + AMP + 2 H+  (cytosol)
   Genes: WP_087322359.1

Benzoate degradation
1. 4-Carboxymuconolactone carboxy-lyase, EC 4.1.1.44
   4-Carboxymuconolactone + H+ => 3-oxoadipate-enol-lactone + CO2  (cytosol)
   Genes: WP_239378330.1 or WP_087322956.1

long-chain fatty acid activation
1. acyl-coenzyme A ligase, EC 6.2.1.3
   ocdca + ATP + CoA => PPi + AMP + H+ + strcoa  (cytosol)
   Genes: WP_087322337.1
2. acyl-coenzyme A ligase, EC 6.2.1.3
   Myristic acid + ATP + CoA => PPi + AMP + H+ + Myristoyl-CoA  (cytosol)
   Genes: WP_087322337.1

Carbon fixation pathways in prokaryotes
1. Succinate:(acceptor) oxidoreductase, EC 1.3.99.1
   FADH2 + Fumarate => FAD + Succinate + H+  (cytosol)
   Genes: WP_087321783.1

Aminobenzoate degradation
1. 4-Nitrophenyl phosphate phosphohydrolase, EC 3.1.3.1, 3.1.3.2, 3.1.3.41
   4-Nitrophenyl phosphate + H2O => PNP + Phosphate  (cytosol)
   Genes: WP_087322250.1

Lipopolysaccharide biosynthesis
1. (R)-3-Hydroxytetradecanoly-[acyl-carrier-protein]:UDP-N-acetyl-glucosamine 3-O-(3-hydroxytetradecanoyl)transferase, EC 2.3.1.129
   UDP-N-acetylglucosamine + H+ + HMA => UDP-3-O-(beta-hydroxymyristoyl)-N-acetylglucosamine + ACP  (cytosol)
   Genes: WP_087320236.1

9-decynoate biosynthesis
1. acyl-[acyl-carrier-protein] synthetase  (n-C10:0), EC 6.2.1.20
   Decanoate + ATP + ACP => PPi + AMP + H+ + Decanoyl-ACP  (cytosol)
   Genes: WP_087320236.1

sedoheptulose bisphosphate bypass
1. ATP:Sedoheptulose 7-phosphate 1-phosphotransferase, EC 2.7.1.11
   ATP + Sedoheptulose7-phosphate => ADP + H+ + Sedoheptulose 1,7-bisphosphate  (cytosol)
   Genes: WP_087321777.1

thiamine diphosphate biosynthesis I (E. coli)
1. thiamin phosphate synthase, EC 2.5.1.3
   (2R,5Z)-4-methyl-5-[2-(phosphonatooxy)ethylidene]-2,5-dihydro-1,3-thiazole-2-carboxylate + 2 H+ + 4-Amino-2-methyl-5-diphosphomethylpyrimidine => CO2 + PPi + Thiamine phosphate  (cytosol)
   Genes: WP_087321202.1

thiazole biosynthesis II (aerobic bacteria)
1. ATP:[ThiS] adenylyltransferase, EC 2.7.7.73, 2.7.7.M15
   Adenylated-ThiS-Proteins + PPi => ATP + C-terminal Gly-Gly residue  (cytosol)
   Genes: WP_087321197.1
2. thiazole synthase, EC 2.8.1.10
   C-terminal Gly-Gly residue + 2 H2O + H+ + (2R,5Z)-4-methyl-5-[2-(phosphonatooxy)ethylidene]-2,5-dihydro-1,3-thiazole-2-carboxylate => Iminoglycine + C-terminal Gly-NH-CH(2)-C(O)SH residue + 1-deoxy-D-xylulose5-phosphate  (cytosol)
   Genes: WP_087321198.1

thiazole biosynthesis I (facultative anaerobic bacteria)
1. rxn42709_c0, EC 4.1.99.19
   NADPH + S-Adenosyl-L-methionine + L-Tyrosine <=> p-Cresol + NADP + L-Methionine + 5'-Deoxyadenosine + Iminoglycine  (cytosol)
   Genes: WP_087226093.1

methylerythritol phosphate pathway I
1. rxn43581_c0, EC 1.17.7.3
   Oxidized-flavodoxins + H2O + 1-Hydroxy-2-methyl-2-butenyl 4-diphosphate <=> Reduced-flavodoxins + 2 H+ + 2-C-methyl-D-erythritol2-4-cyclodiphosphate  (cytosol)
   Genes: WP_087321484.1

UDP-N-acetyl-beta-L-fucosamine biosynthesis
1. UDP-2-acetamido-2,6-dideoxy-beta-L-talose 2-epimerase, EC 5.1.3.28
   UDP-2-acetamido-2,6-dideoxy-beta-L-talose <=> UDP-2-acetamido-2,6-dideoxy-L-galactose(2-)  (cytosol)
   Genes: WP_087321618.1

glycogen degradation I
1. maltodextrin phosphorylase, EC 2.4.1.1
   Phosphate + Maltotetraose => Glucose-1-phosphate + Amylotriose  (cytosol)
   Genes: WP_087319472.1

Nitrogen metabolism
1. carbamate hydro-lyase, EC 3.5.1.110, 4.2.1.104
   Carbamate + 2 H+ => CO2 + NH3  (cytosol)

Lysine degradation
1. 6-Amino-2-oxohexanoate cyclation
   2-Oxo-6-aminocaproate => delta1-Piperideine-2-carboxylate + H2O + H+  (cytosol)

Tryptophan metabolism
1. rxn02989
   2-Amino-3-carboxymuconate semialdehyde => H2O + Quinolinate  (cytosol)

L-lysine degradation VII
1. RXN-8243
   H2O2 + 2-Oxo-6-aminocaproate => 5-Aminopentanoate + H2O + CO2  (cytosol)

poly(ribitol phosphate) wall teichoic acid biosynthesis I (B. subtilis)
1. UDP-N-acetyl-D-mannosamine:N-acetyl-beta-D-glucosaminyldiphosphoundecaprenol beta-1,4-N-acetylmannosaminyltransferase, EC 2.4.1.187
   UDP-N-acetyl-D-mannosamine + Undecaprenyl diphospho N-acetyl-glucosamine => N-Acetyl-beta-D-mannosaminyl-1,4-N-acetyl-D- glucosaminyldiphosphoundecaprenol + UDP  (cytosol)

Riboflavin metabolism
1. ATP:riboflavin 5'-phosphotransferase, EC 2.7.1.26
   ATP + Riboflavin => ADP + FMN + H+  (cytosol)
2. ATP:FMN adenylyltransferase, EC 2.7.7.2
   ATP + FMN => PPi + FAD  (cytosol)

trehalose biosynthesis I
1. UDPglucose:D-glucose-6-phosphate 1-alpha-D-glucosyltransferase, EC 2.4.1.15
   UDP + Trehalose 6-phosphate => UDP-glucose + D-glucose-6-phosphate  (cytosol)

pyridoxal 5'-phosphate biosynthesis II
1. pyridoxal 5'-phosphate synthase (glutamine hydrolyzing), EC 4.3.3.6
   L-Glutamine + ribose-5-phosphate + Glyceraldehyde3-phosphate => 3 H2O + Phosphate + Pyridoxal phosphate + L-Glutamate + H+  (cytosol)

L-histidine degradation V
1. rxn45106_c0, EC 2.6.1.58
   Pyruvate + L-Histidine => L-Alanine  (cytosol)

mixed acid fermentation
1. phosphate:oxaloacetate carboxy-lyase (phosphorylating), EC 4.1.1.31
   Phosphate + Oxaloacetate => Phosphoenolpyruvate + H2CO3  (cytosol)

L-methionine biosynthesis I
1. rxn41492_c0
   Dehydroalanine => 2-iminiopropanoate  (cytosol)
2. rxn44493_c0
   H2O + 2-iminiopropanoate => NH3 + Pyruvate  (cytosol)

L-cysteine degradation II
1. rxn47875_c0
   L-Cysteine => H+ + H2S + Dehydroalanine  (cytosol)

sulfide oxidation III (persulfide dioxygenase)
1. S-sulfanylglutathione:oxygen oxidoreductase
   S-Sulfanylglutathione + O2 => (2S)-2-azaniumyl-5-{[(2R)-1-[(carboxylatomethyl)amino]-1-oxo-3-(sulfinatosulfanyl)propan-2-yl]amino}-5-oxopentanoate + H+  (cytosol)
2. rxn41401_c0
   H2O + (2S)-2-azaniumyl-5-{[(2R)-1-[(carboxylatomethyl)amino]-1-oxo-3-(sulfinatosulfanyl)propan-2-yl]amino}-5-oxopentanoate => GSH + Sulfite  (cytosol)

sulfur oxidation II (Fe+3-dependent)
1. R08677, EC 1.13.11.18
   GSH + S => S-Sulfanylglutathione  (cytosol)